Hyaluronan metabolism in Streptococcus pneumoniae PNI0153
Subsystem of AGORA2 Streptococcus pneumoniae PNI0153, a genome-scale metabolic model of Streptococcus pneumoniae PNI0153, version 2.01. It holds 3 reactions.

- Water + hyaluronan → D-glucuronate + hyaluronan degradation product 1 in the extracellular space. beta-glucuronidase, hyaluronan degradation (EC 3.2.1.31), no gene assigned.
- Water + hyaluronan degradation product 1 → N-acetyl-D-glucosamine + hyaluronan biosynthesis, precursor 1 in the extracellular space. beta-N-acetylhexosaminidase, hyaluronan degradation (EC 3.2.1.52), no gene assigned.
- 2 Water + hyaluronan biosynthesis, precursor 1 → N-acetyl-D-glucosamine + D-glucuronate in the extracellular space. beta-glucuronidase, hyaluronan degradation (EC 3.2.1.31), no gene assigned.